Organism: Homo sapiens
Category: Metabolite Pathway / Metabolic

Summary:
A triglyceride (TG, triacylglycerol, TAG, or triacylglyceride) is an ester derived from glycerol and three fatty acids. Triglycerides are the main constituents of body fat in humans and other animals, as well as vegetable fat. They are also present in the blood to enable the bidirectional transference of adipose fat and blood glucose from the liver, and are a major component of human skin oils. (Wikipedia) De novo biosynthesis of triglycerides is also known as the phosphatidic acid pathway, and it is mainly associated with the liver and adipose tissue. All membrane-localized enzymes are coloured dark green in the image. First, dihydroxyacetone phosphate (or glycerone phosphate) from glycolysis is used by the cytosolic enzyme glycerol-3-phosphate dehydrogenase [NAD(+)] to synthesize sn-glycerol 3-phosphate. Second, the mitochondrial outer membrane enzyme glycerol-3-phosphate acyltransferase esterifies an acyl-group to the sn-1 position of sn-glycerol 3-phosphate to form 1-acyl-sn-glycerol 3-phosphate (lysophosphatidic acid or LPA). The next three steps are localized to the endoplasmic reticulum membrane. The enzyme 1-acyl-sn-glycerol-3-phosphate acyltransferase converts LPA into phosphatidic acid (1,2-diacyl-sn-glycerol 3-phosphate) by esterifying an acyl-group to the sn-2 position of the glycerol backbone. Next, magnesium-dependent phosphatidate phosphatase catalyzes the conversion of phosphatidic acid into diacylglycerol. Last, the enzyme diacylglycerol O-acyltransferase synthesizes triacylglycerol from diacylglycerol and a fatty acyl-CoA.

Reactions:
1. NADH + Dihydroxyacetone phosphate + Hydrogen Ion => NAD + Glycerol 3-phosphate; catalysed by Glycerol-3-phosphate dehydrogenase [NAD(+)], cytoplasmic (GPD1)
2. Eicosanoyl-CoA + Glycerol 3-phosphate => Coenzyme A + LPA(20:0/0:0); catalysed by Glycerol-3-phosphate acyltransferase 1, mitochondrial (GPAM)
3. LPA(20:0/0:0) + Anteisopentacosanoyl-CoA => Coenzyme A + PA(20:0/a-25:0); catalysed by 1-acyl-sn-glycerol-3-phosphate acyltransferase alpha (AGPAT1)
4. Water + PA(20:0/a-25:0) => DG(20:0/a-25:0/0:0) + Phosphate; catalysed by Phosphatidate phosphatase LPIN1 (LPIN1)
5. DG(20:0/a-25:0/0:0) + Tetradecanoyl-CoA => Coenzyme A + TG(20:0/a-25:0/14:0); catalysed by Diacylglycerol O-acyltransferase 1 (DGAT1)

Linked pathways:
Glycolysis via Dihydroxyacetone phosphate

Proteins:
Glycerol-3-phosphate acyltransferase 1, mitochondrial (GPAM, Q9HCL2); Glycerol-3-phosphate dehydrogenase [NAD(+)], cytoplasmic (GPD1, P21695); 1-acyl-sn-glycerol-3-phosphate acyltransferase alpha (AGPAT1, Q99943); Diacylglycerol O-acyltransferase 1 (DGAT1, O75907); Phosphatidate phosphatase LPIN1 (LPIN1, Q14693)

Metabolites:
Anteisopentacosanoyl-CoA; Coenzyme A; DG(20:0/a-25:0/0:0); Dihydroxyacetone phosphate; Eicosanoyl-CoA; Glycerol 3-phosphate; Hydrogen Ion; LPA(20:0/0:0); NAD; NADH; PA(20:0/a-25:0); Phosphate; TG(20:0/a-25:0/14:0); Tetradecanoyl-CoA; Water

References:
PMID 18238778, PMID 21873652, PMID 16214399, PMID 8944226, PMID 24549054, PMID 7772607, PMID 14702039, PMID 17974005

Pathway: De Novo Triacylglycerol Biosynthesis TG(20:0/a-25:0/14:0) (SMP0034044, PW034946)